Cardiolipin Biosynthesis CL(i-14:0/a-13:0/i-20:0/i-16:0)[rac] (SMP0590026)

Organism: Rattus norvegicus
Category: Metabolite Pathway / Metabolic
Propagated by homology from SMP0358819

Description
Cardiolipin (CL) is an important component of the inner mitochondrial membrane where it constitutes about 20% of the total lipid composition. It is essential for the optimal function of numerous enzymes that are involved in mitochondrial energy metabolism (Wikipedia). Cardiolipin biosynthesis occurs mainly in the mitochondria, but there also exists an alternative synthesis route for CDP-diacylglycerol that takes place in the endoplasmic reticulum. This second route may supplement this pathway. All membrane-localized enzymes are coloured dark green in the image. First, dihydroxyacetone phosphate (or glycerone phosphate) from glycolysis is used by the cytosolic enzyme glycerol-3-phosphate dehydrogenase [NAD(+)] to synthesize sn-glycerol 3-phosphate. Second, the mitochondrial outer membrane enzyme glycerol-3-phosphate acyltransferase esterifies an acyl-group to the sn-1 position of sn-glycerol 3-phosphate to form 1-acyl-sn-glycerol 3-phosphate (lysophosphatidic acid or LPA). Third, the enzyme 1-acyl-sn-glycerol-3-phosphate acyltransferase converts LPA into phosphatidic acid (PA or 1,2-diacyl-sn-glycerol 3-phosphate) by esterifying an acyl-group to the sn-2 position of the glycerol backbone. PA is then transferred to the inner mitochondrial membrane to continue cardiolipin synthesis. Fourth, magnesium-dependent phosphatidate cytidylyltransferase catalyzes the conversion of PA into CDP-diacylglycerol. Fifth, CDP-diacylglycerol--glycerol-3-phosphate 3-phosphatidyltransferase synthesizes phosphatidylglycerophosphate (PGP). Sixth, phosphatidylglycerophosphatase and protein-tyrosine phosphatase dephosphorylates PGP to form phosphatidylglycerol (PG). Last, cardiolipin synthase catalyzes the synthesis of cardiolipin by transferring a phosphatidyl group from a second CDP-diacylglycerol to PG. It requires a divalent metal cation cofactor.

References
PMID 15057822, PMID 22673903, PMID 15489334, PMID 15632090